Onthocola_B_stercoravium_corn_gapFilled_adapted (ParkinsonLab/Chicken_microbiome): L-lysine degradation I
Organism: an organism or community that the file does not name
4 reactions and 1 gene.

1. 3-aminopropanal:NAD+ oxidoreductase (rxn00653_c0), EC 1.2.1.19, 1.5.1.35
   2 H+ + NADH + beta-Alanine <=> H2O + NAD + 3-Aminopropanal  (cytosol)
   Genes: k141_208_279_1709

2. glutarate-semialdehyde:NAD+ oxidoreductase (rxn01729_c0), EC 1.2.1.20
   H2O + NAD + 5-Oxopentanoate <=> 2 H+ + NADH + Glutarate  (cytosol)
   Genes: k141_208_279_1709

3. 4-aminobutanal:NAD+ 1-oxidoreductase (rxn01851_c0), EC 1.2.1.19, 1.5.1.35
   H2O + NAD + 4-Aminobutanal => 2 H+ + NADH + GABA  (cytosol)
   Genes: k141_208_279_1709

4. 1-pyrroline dehydrogenase (rxn13788_c0), EC 1.2.1.19, 1.5.1.35
   2 H2O + NAD + 1-Pyrroline => 2 H+ + NADH + GABA  (cytosol)
   Genes: k141_208_279_1709